Pathway: Pentose phosphate pathway - Nostoc sp. ATCC 53789
KEGG pathway nost00030
Organism: Nostoc sp. ATCC 53789 (Prokaryotes > Bacteria > Cyanobacteriota > Nostoc)
Genes are placed on KEGG's reference pathway by orthology. The organism may not use every step.
Class: Metabolism > Carbohydrate metabolism

The pentose phosphate pathway is a process of glucose turnover that produces NADPH as reducing equivalents and pentoses as essential parts of nucleotides. There are two different phases in the pathway. One is irreversible oxidative phase in which glucose-6P is converted to ribulose-5P by oxidative decarboxylation, and NADPH is generated. The other is reversible non-oxidative phase in which phosphorylated sugars are interconverted to generate xylulose-5P, ribulose-5P, and ribose-5P. Phosphoribosyl pyrophosphate (PRPP) formed from ribose-5P is an activated compound used in the biosynthesis of histidine and purine/pyrimidine nucleotides. This pathway map also shows the Entner-Doudoroff pathway where 6-P-gluconate is dehydrated and then cleaved into pyruvate and glyceraldehyde-3P.

## Pentose phosphate pathway (Pentose phosphate cycle) (module M00004, complete in this genome)
(1) beta-D-Glucose 6-phosphate => D-Glucono-1,5-lactone 6-phosphate. beta-D-Glucose 6-phosphate + NADP+ <=> D-Glucono-1,5-lactone 6-phosphate + NADPH + H+ (R02736, EC 1.1.1.363, 1.1.1.49). Catalysed by glucose-6-phosphate 1-dehydrogenase: zwf (GJB62_10965), GJB62_20050. Alternatively: beta-D-Glucose 6-phosphate + NAD+ <=> D-Glucono-1,5-lactone 6-phosphate + NADH + H+ (R10907, EC 1.1.1.363). Catalysed by glucose-6-phosphate 1-dehydrogenase: zwf, GJB62_20050.
(2) D-Glucono-1,5-lactone 6-phosphate => 6-Phospho-D-gluconate. D-Glucono-1,5-lactone 6-phosphate + H2O <=> 6-Phospho-D-gluconate (R02035, EC 3.1.1.31). Catalysed by 6-phosphogluconolactonase: pgl (GJB62_16140).
(3) 6-Phospho-D-gluconate => D-Ribulose 5-phosphate. 6-Phospho-D-gluconate + NADP+ <=> D-Ribulose 5-phosphate + CO2 + NADPH + H+ (R01528, EC 1.1.1.44). Catalysed by 6-phosphogluconate dehydrogenase: gndA (GJB62_09595). Alternatively: 6-Phospho-D-gluconate + NAD+ <=> D-Ribulose 5-phosphate + CO2 + NADH + H+ (R10221, EC 1.1.1.343). Catalysed by 6-phosphogluconate dehydrogenase: gndA.
(4) D-Ribulose 5-phosphate <=> D-Xylulose 5-phosphate (R01529, EC 5.1.3.1). Catalysed by ribulose-phosphate 3-epimerase: GJB62_04815.
(5) From the product of step 3: D-Ribulose 5-phosphate <=> D-Ribose 5-phosphate. D-Ribose 5-phosphate <=> D-Ribulose 5-phosphate (R01056, EC 5.3.1.6). Catalysed by ribose 5-phosphate isomerase A: rpiA (GJB62_27195); ribose 5-phosphate isomerase B: GJB62_20105.
(6) D-Ribose 5-phosphate + D-Xylulose 5-phosphate <=> Sedoheptulose 7-phosphate + D-Glyceraldehyde 3-phosphate. Sedoheptulose 7-phosphate + D-Glyceraldehyde 3-phosphate <=> D-Ribose 5-phosphate + D-Xylulose 5-phosphate (R01641, EC 2.2.1.1). Catalysed by transketolase: tkt (GJB62_21835).
(7) Sedoheptulose 7-phosphate + D-Glyceraldehyde 3-phosphate <=> D-Erythrose 4-phosphate + D-Fructose 6-phosphate (R08575, EC 2.2.1.2). Catalysed by transaldolase: GJB62_00130, GJB62_13440, tal (GJB62_20055).
(8) D-Erythrose 4-phosphate + D-Xylulose 5-phosphate <=> D-Fructose 6-phosphate + D-Glyceraldehyde 3-phosphate. D-Fructose 6-phosphate + D-Glyceraldehyde 3-phosphate <=> D-Erythrose 4-phosphate + D-Xylulose 5-phosphate (R01067, EC 2.2.1.1). Catalysed by transketolase: tkt.
(9) D-Fructose 6-phosphate <=> alpha-D-Glucose 6-phosphate. alpha-D-Glucose 6-phosphate <=> D-Fructose 6-phosphate (R13199, EC 5.3.1.9). Catalysed by glucose-6-phosphate isomerase: GJB62_18440.
(10) alpha-D-Glucose 6-phosphate <=> beta-D-Glucose 6-phosphate (R02739, EC 5.3.1.9). Catalysed by glucose-6-phosphate isomerase: GJB62_18440.

## Formaldehyde assimilation, ribulose monophosphate pathway (module M00345, partly present)
(1) D-Ribulose 5-phosphate + Formaldehyde <=> D-arabino-Hex-3-ulose 6-phosphate. Reaction R05338. No gene is listed for this step.
(2) D-arabino-Hex-3-ulose 6-phosphate <=> D-Fructose 6-phosphate. Reaction R05339. No gene is listed for this step.
(3) D-Fructose 6-phosphate => D-Fructose 1,6-bisphosphate. ATP + D-Fructose 6-phosphate <=> ADP + D-Fructose 1,6-bisphosphate (R00756, EC 2.7.1.11). Catalysed by ATP-dependent phosphofructokinase / diphosphate-dependent phosphofructokinase: GJB62_02015, GJB62_02980.
(4) D-Fructose 1,6-bisphosphate <=> D-Glyceraldehyde 3-phosphate. D-Fructose 1,6-bisphosphate <=> Glycerone phosphate + D-Glyceraldehyde 3-phosphate (R01068, EC 4.1.2.13). Catalysed by fructose-bisphosphate aldolase, class II: fba (GJB62_11645); fructose-bisphosphate aldolase, class I: GJB62_00855.

## Further reactions
* 2-Dehydro-3-deoxy-6-phospho-D-gluconate <=> D-Glyceraldehyde 3-phosphate + Pyruvate (R05605, EC 4.1.2.14). Catalysed by 2-dehydro-3-deoxyphosphogluconate aldolase / (4S)-4-hydroxy-2-oxoglutarate aldolase: GJB62_16420.
* D-Ribose 5-phosphate <=> 5-Phospho-alpha-D-ribose 1-diphosphate. ATP + D-Ribose 5-phosphate <=> AMP + 5-Phospho-alpha-D-ribose 1-diphosphate (R01049, EC 2.7.6.1). Catalysed by ribose-phosphate pyrophosphokinase: GJB62_25170.
* D-Xylulose 5-phosphate => D-Glyceraldehyde 3-phosphate. D-Xylulose 5-phosphate + Orthophosphate <=> Acetyl phosphate + D-Glyceraldehyde 3-phosphate + H2O (R01621, EC 4.1.2.9). Catalysed by xylulose-5-phosphate/fructose-6-phosphate phosphoketolase: GJB62_25335.
* D-Fructose 6-phosphate <=> D-Fructose 1,6-bisphosphate. Diphosphate + D-Fructose 6-phosphate <=> Orthophosphate + D-Fructose 1,6-bisphosphate (R00764, EC 2.7.1.90). Catalysed by ATP-dependent phosphofructokinase / diphosphate-dependent phosphofructokinase: GJB62_02015, GJB62_02980.
* D-Fructose 1,6-bisphosphate => D-Fructose 6-phosphate. D-Fructose 1,6-bisphosphate + H2O <=> D-Fructose 6-phosphate + Orthophosphate (R00762, EC 3.1.3.11). Catalysed by fructose-1,6-bisphosphatase I: GJB62_20060; fructose-1,6-bisphosphatase II / sedoheptulose-1,7-bisphosphatase: glpX (GJB62_18400).
* alpha-D-Glucose 6-phosphate <=> beta-D-Fructose 6-phosphate (R02740, EC 5.3.1.9). Catalysed by glucose-6-phosphate isomerase: GJB62_18440.
* D-Gluconic acid => 6-Phospho-D-gluconate. ATP + D-Gluconic acid <=> ADP + 6-Phospho-D-gluconate (R01737, EC 2.7.1.12). Catalysed by gluconokinase: GJB62_15700.
* D-Glucono-1,5-lactone => D-Gluconic acid. D-Glucono-1,5-lactone + H2O <=> D-Gluconic acid (R01519, EC 3.1.1.17). Catalysed by gluconolactonase: GJB62_01540.
* D-Ribose <=> D-Ribose 5-phosphate. ATP + D-Ribose <=> ADP + D-Ribose 5-phosphate (R01051, EC 2.7.1.15). Catalysed by ribokinase: rbsK (GJB62_16370).
* alpha-D-Ribose 1-phosphate <=> D-Ribose 5-phosphate (R01057, EC 5.4.2.2). Catalysed by phosphoglucomutase: GJB62_10960.
* beta-D-Glucose <=> D-Glucono-1,5-lactone. beta-D-Glucose + NAD+ <=> D-Glucono-1,5-lactone + NADH + H+ (R01520, EC 1.1.1.47). Catalysed by glucose 1-dehydrogenase: GJB62_01525, GJB62_05130, GJB62_29235.
* beta-D-Glucose <=> D-Glucono-1,5-lactone. beta-D-Glucose + NADP+ <=> D-Glucono-1,5-lactone + NADPH + H+ (R01521, EC 1.1.1.47). Catalysed by glucose 1-dehydrogenase: GJB62_01525, GJB62_05130, GJB62_29235.
* 2-Deoxy-D-ribose 5-phosphate <=> D-Glyceraldehyde 3-phosphate. 2-Deoxy-D-ribose 5-phosphate <=> D-Glyceraldehyde 3-phosphate + Acetaldehyde (R01066, EC 4.1.2.4). Catalysed by deoxyribose-phosphate aldolase: deoC (GJB62_20880).
* Deoxyribose <=> 2-Deoxy-D-ribose 5-phosphate. 2-Deoxy-D-ribose 5-phosphate + ADP <=> Deoxyribose + ATP (R02750, EC 2.7.1.15). Catalysed by ribokinase: rbsK.

## Modules complete in this genome
* Pentose phosphate pathway (Pentose phosphate cycle) (M00004)
* PRPP biosynthesis, ribose-5P => PRPP (M00005)
* Pentose phosphate pathway, oxidative phase, glucose-6P => ribulose-5P (M00006)
* Pentose phosphate pathway, non-oxidative phase, fructose-6P => ribose-5P (M00007)
